One subsystem of AGORA2 Mycobacterium abscessus 4S 0303, a genome-scale metabolic model of Mycobacterium abscessus 4S 0303, version 2.01: 139 reactions and 108 genes.
Reactions are grouped by the subsystem they have in other AGORA2 strains.

1. Demand for ATP, Cytosolic
   ATP + Water → ADP + proton + hydrogenphosphate  (cytoplasm)

2. DNA replication
   → DNA replication  (cytoplasm)
   Genes: HJ81_RS20855 and HJ81_RS20115 and HJ81_RS16565 and HJ81_RS00305 and (HJ81_RS14140 or HJ81_RS00625) and unknown genes and HJ81_RS13775 and HJ81_RS22680 and HJ81_RS08230 and unknown gene and HJ81_RS00330 and HJ81_RS20125 and unknown gene and HJ81_RS08715 and HJ81_RS11425 and HJ81_RS00325 and HJ81_RS10865 and unknown gene and HJ81_RS00250 and (HJ81_RS17730 or HJ81_RS13415) and HJ81_RS22685 and (HJ81_RS20985 or HJ81_RS02900)

3. Protein biosynthesis
   → Protein biosynthesis  (cytoplasm)
   Genes: HJ81_RS05520 and HJ81_RS05790 and HJ81_RS09465 and HJ81_RS08800 and unknown gene and HJ81_RS05780 and (HJ81_RS05745 or HJ81_RS20740) and HJ81_RS21475 and HJ81_RS08815 and HJ81_RS05675 and HJ81_RS05800 and HJ81_RS05895 and HJ81_RS08455 and HJ81_RS05670 and HJ81_RS22615 and HJ81_RS05680 and HJ81_RS00335 and HJ81_RS05920 and (HJ81_RS20730 or HJ81_RS08555) and HJ81_RS05705 and HJ81_RS05305 and HJ81_RS05905 and HJ81_RS06000 and HJ81_RS22470 and HJ81_RS00635 and unknown gene and HJ81_RS13920 and HJ81_RS05685 and HJ81_RS13885 and HJ81_RS05740 and HJ81_RS13770 and HJ81_RS00500 and unknown gene and HJ81_RS05690 and HJ81_RS05660 and HJ81_RS09030 and HJ81_RS10575 and HJ81_RS11385 and HJ81_RS05665 and HJ81_RS05795 and unknown gene and HJ81_RS05385 and (HJ81_RS20745 or HJ81_RS00630) and HJ81_RS10875 and HJ81_RS05700 and HJ81_RS05995 and HJ81_RS05785 and HJ81_RS05730 and (HJ81_RS01505 or HJ81_RS08250) and (HJ81_RS05265 or HJ81_RS20735) and HJ81_RS08245 and HJ81_RS16275 and unknown gene and HJ81_RS22520 and HJ81_RS05735 and HJ81_RS05390 and HJ81_RS05515 and HJ81_RS00620 and HJ81_RS05775 and HJ81_RS05900 and HJ81_RS22515 and HJ81_RS19965 and HJ81_RS16455 and HJ81_RS14800 and HJ81_RS19850 and (HJ81_RS14760 or HJ81_RS20720) and HJ81_RS05695 and HJ81_RS05710 and HJ81_RS10610 and HJ81_RS06325 and HJ81_RS13880 and HJ81_RS05910 and HJ81_RS22465 and HJ81_RS10680 and HJ81_RS10450 and HJ81_RS08290 and HJ81_RS19720

4. RNA transcription
   → RNA transcription  (cytoplasm)
   Genes: unknown gene and HJ81_RS09330 and unknown gene and HJ81_RS24600 and HJ81_RS0123515 and unknown genes and HJ81_RS05425 and HJ81_RS00445 and HJ81_RS05915 and HJ81_RS05430 and HJ81_RS09950 and HJ81_RS08665

Boundary reactions, cytoplasm, leaves the system: 4-Hydroxy-benzyl alcohol; 5-deoxyribose; S-Adenosyl-4-methylthio-2-oxobutanoate; Sodium; Biotin; 5-Deoxyadenosine; teichuronic acid (GlcA + GalNac, 45 repeating unit); [ThiS protein].

Boundary reactions, extracellular, both ways: 1,2-Diacyl-sn-glycerol (dioctadecanoyl, n-C18:0); 4-Aminobutanoate; L-cysteate(1-); Acetate; Adenosine; Adenosylcobalamin; D-alanine; L-alanine; L-alanyl-L-aspartate; L-alanyl-L-glutamine; L-alanyl-L-glutamate; L-alanylglycine; L-alanyl-L-histidine; L-alanyl-L-leucine; L-alanyl-L-threonine; Allantoin; L-arabinose; butanesulfonate; benzoate; Benzamide; calcium(2+); Cob(I)alamin; Cob(II)alamin; Cadmium; L-cysteinylglycine; Citrate; Chloride; Carbon dioxide; Co2+; cytosine; Cu2+; Cytidine; 2-deoxyadenosine; Deoxycytidine; Gemcitabine; 2,2-Difluorodeoxyuridine; Deoxyguanosine; 2,3-dihydroxicinnamic acid; 3-(2,3-Dihydroxyphenyl)propanoate; Deoxyinosine; Deoxyuridine; Ethanolamine; ethanesulfonate; Fe2+; Fe3+; glycolaldehyde; D-glucose; L-glutamine; Glycine; Glycyl-L-asparagine; Glycyl-L-aspartate; glycine betaine; Glycerol; Gly-Cys; Glycyl-L-glutamine; Glycyl-L-glutamate; Glycylleucine; Glycyl-L-methionine; Glycylphenylalanine; Glycylproline; Glycyl-L-tyrosine; Guanosine; proton; Water; hexanesulfonate; Hg2+; L-histidine; Hypoxanthine; L-isoleucine; Inosine; Isethionic acid; potassium; L-leucine; L-lysine; Maltose; Maltohexaose; maltotriose; D-Mannose; D-Methionine; L-methionine; L-methionyl-L-alanine; L-methionine-R-sulfoxide; L-Methionine Sulfoxide; magnesium; Mn2+; 3-(n-Morpholino)Propanesulfonic Acid; Menaquinone 8; methanesulfonate; Sodium; Ammonium; nickel; NMN; Nitrite; Nitrate; O2; oxalate(2-); Lead; L-phenylalanine; Protoheme; hydrogenphosphate; Pimelate; (R)-Pantothenate; Diphosphate; L-proline; R406; R788 (Fostamatinib); D-serine; L-serine; sulfate; Spermidine; Succinate; sulfoacetate; Taurine; Thiamin; Thymidine; L-tryptophan; thiosulfate(2-); L-tyrosine; uracil; Uridine; L-valine; Xanthine; Zinc.

Boundary reactions, cytoplasm, both ways: Produced biomass; Peptidoglycan polymer (n-1 subunits); Sulfur; Thiocarboxy-[ThiS protein].

Subsystem: Exchange/demand reaction